# Metabolic pathways - Rivularia sp. PCC 7116 (part 7 of 7)
KEGG pathway riv01100
Organism: Rivularia sp. PCC 7116 (Prokaryotes > Bacteria > Cyanobacteriota > Rivularia)
Derived from the reference map by orthology, which does not show that the pathway is active here.

Further reactions
* Phosphatidylglycerophosphate <=> Phosphatidylglycerol. Phosphatidylglycerophosphate + H2O <=> Phosphatidylglycerol + Orthophosphate (R02029, EC 3.1.3.27). Catalysed by phosphatidylglycerophosphatase: Riv7116_6391.
* Cardiolipin <=> Phosphatidylglycerol. 2 Phosphatidylglycerol <=> Cardiolipin + Glycerol (R07390, EC 2.7.8.-). Catalysed by cardiolipin synthase A/B: Riv7116_3892.
* D-Glucose 6-phosphate <=> D-Glucose. ATP + D-Glucose <=> ADP + D-Glucose 6-phosphate (R00299, EC 2.7.1.2). Catalysed by glucokinase: Riv7116_6618; glucokinase: Riv7116_3848.
* D-Glucose 6-phosphate <=> D-Fructose 6-phosphate (R00771, EC 5.3.1.9). Catalysed by glucose-6-phosphate isomerase: Riv7116_1489.
* Glutathione <=> Cys-Gly. Glutathione + H2O <=> Cys-Gly + L-Glutamate (R00494, EC 3.4.19.13). Catalysed by gamma-glutamyltranspeptidase / glutathione hydrolase: Riv7116_5749.
* Cys-Gly <=> Glycine + L-Cysteine. Cys-Gly + H2O <=> L-Cysteine + Glycine (R00899, EC 3.4.11.1, 3.4.11.2). Catalysed by leucyl aminopeptidase: Riv7116_0113; aminopeptidase N: Riv7116_5673.
* Glutathione <=> (5-L-Glutamyl)-L-amino acid. Glutathione + L-Amino acid <=> Cys-Gly + (5-L-Glutamyl)-L-amino acid (R01262, EC 2.3.2.2). Catalysed by gamma-glutamyltranspeptidase / glutathione hydrolase: Riv7116_5749.
* Glutathione <=> R-S-Glutathione. RX + Glutathione <=> Halide + R-S-Glutathione (R03522, EC 2.5.1.18). Catalysed by glutathione S-transferase: Riv7116_2251, Riv7116_2857, Riv7116_3320, Riv7116_3756, Riv7116_3957, Riv7116_4606, Riv7116_4838, Riv7116_5225.
* R-S-Glutathione <=> R-S-Cysteinylglycine. R-S-Glutathione + H2O <=> R-S-Cysteinylglycine + L-Glutamate (R03916, EC 2.3.2.2). Catalysed by gamma-glutamyltranspeptidase / glutathione hydrolase: Riv7116_5749.
* R-S-Cysteinylglycine <=> S-Substituted L-cysteine. R-S-Cysteinylglycine + H2O <=> S-Substituted L-cysteine + Glycine (R04951, EC 3.4.11.1, 3.4.11.2). Catalysed by leucyl aminopeptidase: Riv7116_0113; aminopeptidase N: Riv7116_5673.
* Glutathione disulfide <=> Glutathione. 2 Glutathione + NADP+ <=> Glutathione disulfide + NADPH + H+ (R00115, EC 1.8.1.7). Catalysed by glutathione reductase (NADPH): Riv7116_0573, Riv7116_0574.
* Glutathione <=> 5-Oxoproline + Cys-Gly. Glutathione <=> Cys-Gly + 5-Oxoproline (R11861, EC 4.3.2.7). Catalysed by glutathione-specific gamma-glutamylcyclotransferase: Riv7116_5787.
* Glutathione disulfide <=> Glutathione. Hydrogen peroxide + 2 Glutathione <=> Glutathione disulfide + 2 H2O (R00274, EC 1.11.1.9). Catalysed by glutathione peroxidase: Riv7116_2237.
* Peptide <=> L-Proline. Peptide + H2O <=> L-Proline + Peptide (R00135, EC 3.4.11.5). Catalysed by proline iminopeptidase: Riv7116_2778.
* 4-Hydroxy-2-oxoglutarate <=> Glyoxylate. 4-Hydroxy-2-oxoglutarate <=> Pyruvate + Glyoxylate (R00470, EC 4.1.3.42). Catalysed by 2-dehydro-3-deoxyphosphogluconate aldolase / (4S)-4-hydroxy-2-oxoglutarate aldolase: Riv7116_0344.
* L-Asparagine <=> L-Aspartate. L-Asparagine + H2O <=> L-Aspartate + Ammonia (R00485, EC 3.5.1.1). Catalysed by L-asparaginase: Riv7116_2683; L-asparaginase / beta-aspartyl-peptidase: Riv7116_0535.
* L-Asparagine <=> L-Aspartate. ATP + L-Aspartate + L-Glutamine + H2O <=> AMP + Diphosphate + L-Asparagine + L-Glutamate (R00578, EC 6.3.5.4). Catalysed by asparagine synthase (glutamine-hydrolysing): Riv7116_0252, Riv7116_0466, Riv7116_1516, Riv7116_1522, Riv7116_4514, Riv7116_5516, Riv7116_6817.
* ITP <=> IMP. ITP + H2O <=> IMP + Diphosphate (R00720, EC 3.6.1.66). Catalysed by XTP/dITP diphosphohydrolase: Riv7116_3875.
* ITP <=> IDP. ATP + IDP <=> ADP + ITP (R00722, EC 2.7.4.6). Catalysed by nucleoside-diphosphate kinase: Riv7116_0924.
* Ethanol <=> Acetaldehyde. Ethanol + NADP+ <=> Acetaldehyde + NADPH + H+ (R00746, EC 1.1.1.2). Catalysed by alcohol/geraniol dehydrogenase (NADP+): Riv7116_2823.
* Ethanol <=> Acetaldehyde. Ethanol + NAD+ <=> Acetaldehyde + NADH + H+ (R00754, EC 1.1.1.1). Catalysed by S-(hydroxymethyl)glutathione dehydrogenase / alcohol dehydrogenase: Riv7116_2024.
* D-Sorbitol <=> D-Fructose. D-Sorbitol + NAD+ <=> D-Fructose + NADH + H+ (R00875, EC 1.1.1.14). Catalysed by L-iditol 2-dehydrogenase: Riv7116_0241, Riv7116_3273.
* P1,P4-Bis(5'-uridyl) tetraphosphate <=> UTP. P1,P4-Bis(5'-uridyl) tetraphosphate + H2O <=> UTP + UMP (R00969, EC 3.6.1.17). Catalysed by bis(5'-nucleosidyl)-tetraphosphatase: Riv7116_6423.
* Dolichyl phosphate D-mannose <=> GDP-mannose + Dolichyl phosphate. GDP-mannose + Dolichyl phosphate <=> GDP + Dolichyl phosphate D-mannose (R01009, EC 2.4.1.83). Catalysed by dolichol-phosphate mannosyltransferase: Riv7116_1179.
* D-Ribose <=> D-Ribose 5-phosphate. ATP + D-Ribose <=> ADP + D-Ribose 5-phosphate (R01051, EC 2.7.1.15). Catalysed by ribokinase: Riv7116_1427.
* ADP-ribose <=> D-Ribose 5-phosphate. ADP-ribose + H2O <=> AMP + D-Ribose 5-phosphate (R01054, EC 3.6.1.13, 3.6.1.-). Catalysed by ADP-ribose diphosphatase: Riv7116_1422, Riv7116_3534.
* P1,P4-Bis(5'-guanosyl) tetraphosphate <=> GTP. P1,P4-Bis(5'-guanosyl) tetraphosphate + H2O <=> GTP + GMP (R01232, EC 3.6.1.17). Catalysed by bis(5'-nucleosidyl)-tetraphosphatase: Riv7116_6423.
* Acyl-[acyl-carrier protein] <=> trans-2,3-Dehydroacyl-[acyl-carrier protein]. Acyl-[acyl-carrier protein] + NADP+ <=> trans-2,3-Dehydroacyl-[acyl-carrier protein] + NADPH + H+ (R01404, EC 1.3.1.10). Catalysed by enoyl-[acyl-carrier protein] reductase I: Riv7116_2495.
* 5-Methylcytosine <=> Thymine. 5-Methylcytosine + H2O <=> Thymine + Ammonia (R01411, EC 3.5.4.1). Catalysed by cytosine/creatinine deaminase: Riv7116_1426.
* Cob(I)alamin <=> Cobamide coenzyme. ATP + Cob(I)alamin <=> Triphosphate + Cobamide coenzyme (R01492, EC 2.5.1.17). Catalysed by cob(I)alamin adenosyltransferase: Riv7116_5313; cob(I)alamin adenosyltransferase: Riv7116_3324, Riv7116_6833.
* Deoxycytidine <=> dCMP. dCMP + H2O <=> Deoxycytidine + Orthophosphate (R01664, EC 3.1.3.5). Catalysed by 5'/3'-nucleotidase: Riv7116_0510, Riv7116_3147.
* Pyridoxal <=> Pyridoxine. Pyridoxine + NADP+ <=> Pyridoxal + NADPH + H+ (R01708, EC 1.1.1.65). Catalysed by pyridoxine 4-dehydrogenase: Riv7116_3936, Riv7116_4829.
* Pyridoxal <=> Pyridoxamine. Pyridoxamine + H2O + Oxygen <=> Pyridoxal + Ammonia + Hydrogen peroxide (R01710, EC 1.4.3.5). Catalysed by pyridoxamine 5'-phosphate oxidase: Riv7116_0931, Riv7116_1233.
* Pyridoxal <=> Pyridoxine. Pyridoxine + Oxygen <=> Pyridoxal + Hydrogen peroxide (R01711, EC 1.4.3.5). Catalysed by pyridoxamine 5'-phosphate oxidase: Riv7116_0931, Riv7116_1233.
* (R)-S-Lactoylglutathione <=> (R)-Lactate. (R)-S-Lactoylglutathione + H2O <=> Glutathione + (R)-Lactate (R01736, EC 3.1.2.6). Catalysed by hydroxyacylglutathione hydrolase: Riv7116_5695.
* Imidazole-4-acetaldehyde <=> Imidazole-4-acetate. Imidazole-4-acetaldehyde + NAD+ + H2O <=> Imidazole-4-acetate + NADH + H+ (R04065, EC 1.2.1.3). Catalysed by aldehyde dehydrogenase (NAD+): Riv7116_0631, Riv7116_5722.
* Mannitol <=> D-Mannitol 1-phosphate. D-Mannitol 1-phosphate + H2O <=> Mannitol + Orthophosphate (R02167, EC 3.1.3.22). Catalysed by mannitol-1-/sugar-/sorbitol-6-/2-deoxyglucose-6-phosphatase: Riv7116_4275.
* Nicotinamide-beta-riboside <=> Nicotinamide D-ribonucleotide. Nicotinamide D-ribonucleotide + H2O <=> Nicotinamide-beta-riboside + Orthophosphate (R02323, EC 3.1.3.5). Catalysed by 5'/3'-nucleotidase: Riv7116_0510, Riv7116_3147.
* Nicotinamide D-ribonucleotide <=> NAD+. ATP + Nicotinamide D-ribonucleotide <=> Diphosphate + NAD+ (R00137, EC 2.7.7.18). Catalysed by nicotinate-nucleotide adenylyltransferase: Riv7116_6453.
* Bilirubin <=> Biliverdin. Bilirubin + NAD+ <=> Biliverdin + NADH + H+ (R02391, EC 1.3.1.24). Catalysed by biliverdin reductase: Riv7116_4314.
* Bilirubin <=> Biliverdin. Bilirubin + NADP+ <=> Biliverdin + NADPH + H+ (R02393, EC 1.3.1.24). Catalysed by biliverdin reductase: Riv7116_4314.
* Deoxyuridine <=> dUMP. dUMP + H2O <=> Deoxyuridine + Orthophosphate (R02102, EC 3.1.3.5). Catalysed by 5'/3'-nucleotidase: Riv7116_0510, Riv7116_3147.
* (R)-S-Lactoylglutathione <=> Methylglyoxal. (R)-S-Lactoylglutathione <=> Glutathione + Methylglyoxal (R02530, EC 4.4.1.5). Catalysed by lactoylglutathione lyase: Riv7116_2248, Riv7116_6569.
* beta-D-Fructose 6-phosphate <=> alpha-D-Glucose 6-phosphate. alpha-D-Glucose 6-phosphate <=> beta-D-Fructose 6-phosphate (R02740, EC 5.3.1.9). Catalysed by glucose-6-phosphate isomerase: Riv7116_1489.
* 2-Deoxy-D-ribose 5-phosphate <=> D-Glyceraldehyde 3-phosphate. 2-Deoxy-D-ribose 5-phosphate <=> D-Glyceraldehyde 3-phosphate + Acetaldehyde (R01066, EC 4.1.2.4). Catalysed by deoxyribose-phosphate aldolase: Riv7116_2679.
* 2-Deoxy-D-ribose 5-phosphate <=> Deoxyribose. 2-Deoxy-D-ribose 5-phosphate + ADP <=> Deoxyribose + ATP (R02750, EC 2.7.1.15). Catalysed by ribokinase: Riv7116_1427.
* 3-Oxoacyl-[acyl-carrier protein] <=> (3R)-3-Hydroxyacyl-[acyl-carrier protein]. (3R)-3-Hydroxyacyl-[acyl-carrier protein] + NADP+ <=> 3-Oxoacyl-[acyl-carrier protein] + NADPH + H+ (R02767, EC 1.1.1.100). Catalysed by 3-oxoacyl-[acyl-carrier protein] reductase: Riv7116_0171, Riv7116_1874, Riv7116_3475, Riv7116_4905, Riv7116_5337.
* (3R)-3-Hydroxyacyl-[acyl-carrier protein] <=> trans-2,3-Dehydroacyl-[acyl-carrier protein]. (3R)-3-Hydroxyacyl-[acyl-carrier protein] <=> trans-2,3-Dehydroacyl-[acyl-carrier protein] + H2O (R10208, EC 4.2.1.59). Catalysed by 3-hydroxyacyl-[acyl-carrier-protein] dehydratase: Riv7116_2616.
* UDP-N-acetylmuramoyl-L-alanine <=> UDP-N-acetylmuramoyl-L-alanyl-D-glutamate. ATP + UDP-N-acetylmuramoyl-L-alanine + D-Glutamate <=> ADP + Orthophosphate + UDP-N-acetylmuramoyl-L-alanyl-D-glutamate (R02783, EC 6.3.2.9). Catalysed by UDP-N-acetylmuramoylalanine--D-glutamate ligase: Riv7116_3375.
* UDP-N-acetylmuramoyl-L-alanyl-gamma-D-glutamyl-L-lysine <=> UDPMurNAc(oyl-L-Ala-D-gamma-Glu-L-Lys-D-Ala-D-Ala). ATP + UDP-N-acetylmuramoyl-L-alanyl-gamma-D-glutamyl-L-lysine + D-Alanyl-D-alanine <=> ADP + Orthophosphate + UDPMurNAc(oyl-L-Ala-D-gamma-Glu-L-Lys-D-Ala-D-Ala) (R04573, EC 6.3.2.10). Catalysed by UDP-N-acetylmuramoyl-tripeptide--D-alanyl-D-alanine ligase: Riv7116_3527.
* UDPMurNAc(oyl-L-Ala-D-gamma-Glu-L-Lys-D-Ala-D-Ala) <=> MurAc(oyl-L-Ala-D-gamma-Glu-L-Lys-D-Ala-D-Ala)-diphospho-undecaprenol. UDPMurNAc(oyl-L-Ala-D-gamma-Glu-L-Lys-D-Ala-D-Ala) + di-trans,poly-cis-Undecaprenyl phosphate <=> UMP + MurAc(oyl-L-Ala-D-gamma-Glu-L-Lys-D-Ala-D-Ala)-diphospho-undecaprenol (R05629, EC 2.7.8.13). Catalysed by phospho-N-acetylmuramoyl-pentapeptide-transferase: Riv7116_1505.
* MurAc(oyl-L-Ala-D-gamma-Glu-L-Lys-D-Ala-D-Ala)-diphospho-undecaprenol <=> Undecaprenyl-diphospho-N-acetylmuramoyl-(N-acetylglucosamine)-L-alanyl-gamma-D-glutamyl-L-lysyl-D-alanyl-D-alanine. MurAc(oyl-L-Ala-D-gamma-Glu-L-Lys-D-Ala-D-Ala)-diphospho-undecaprenol + UDP-N-acetyl-alpha-D-glucosamine <=> Undecaprenyl-diphospho-N-acetylmuramoyl-(N-acetylglucosamine)-L-alanyl-gamma-D-glutamyl-L-lysyl-D-alanyl-D-alanine + UDP (R05662, EC 2.4.1.227). Catalysed by UDP-N-acetylglucosamine--N-acetylmuramyl-(pentapeptide) pyrophosphoryl-undecaprenol N-acetylglucosamine transferase: Riv7116_2297.
* Undecaprenyl-diphospho-N-acetylmuramoyl-(N-acetylglucosamine)-L-alanyl-gamma-D-glutamyl-L-lysyl-D-alanyl-D-alanine <=> Undecaprenyl-diphospho-N-acetylmuramoyl-(N-acetylglucosamine)-L-alanyl-D-isoglutaminyl-L-lysyl-D-alanyl-D-alanine. ATP + Undecaprenyl-diphospho-N-acetylmuramoyl-(N-acetylglucosamine)-L-alanyl-gamma-D-glutamyl-L-lysyl-D-alanyl-D-alanine + Ammonia <=> ADP + Orthophosphate + Undecaprenyl-diphospho-N-acetylmuramoyl-(N-acetylglucosamine)-L-alanyl-D-isoglutaminyl-L-lysyl-D-alanyl-D-alanine (R05030, EC 6.3.5.13). Catalysed by lipid II isoglutaminyl synthase (glutamine-hydrolysing): Riv7116_3888; lipid II isoglutaminyl synthase (glutamine-hydrolysing): Riv7116_3889.
* P1,P4-Bis(5'-xanthosyl) tetraphosphate <=> XTP. P1,P4-Bis(5'-xanthosyl) tetraphosphate + H2O <=> XTP + Xanthosine 5'-phosphate (R02805, EC 3.6.1.17). Catalysed by bis(5'-nucleosidyl)-tetraphosphatase: Riv7116_6423.
* XTP <=> Xanthosine 5'-phosphate. XTP + H2O <=> Xanthosine 5'-phosphate + Diphosphate (R02720, EC 3.6.1.66). Catalysed by XTP/dITP diphosphohydrolase: Riv7116_3875.
* Pantetheine <=> Pantetheine 4'-phosphate. ATP + Pantetheine <=> ADP + Pantetheine 4'-phosphate (R02971, EC 2.7.1.33). Catalysed by type III pantothenate kinase: Riv7116_0815.
* Reduced coenzyme F420 <=> Coenzyme F420. Coenzyme F420 + Hydrogen <=> Reduced coenzyme F420 (R03025, EC 1.12.98.1). Catalysed by coenzyme F420 hydrogenase subunit beta: Riv7116_0483.
* N-Formyl-L-aspartate <=> L-Aspartate. N-Formyl-L-aspartate + H2O <=> Formate + L-Aspartate (R00526, EC 3.5.1.15). Catalysed by aspartoacylase: Riv7116_4170, Riv7116_4483.
* UDP-N-acetylmuramoyl-L-alanine <=> UDP-N-acetylmuramate. ATP + UDP-N-acetylmuramate + L-Alanine <=> ADP + Orthophosphate + UDP-N-acetylmuramoyl-L-alanine (R03193, EC 6.3.2.8). Catalysed by UDP-N-acetylmuramate--alanine ligase: Riv7116_0751.
* 4-Trimethylammoniobutanal <=> 4-Trimethylammoniobutanoate. 4-Trimethylammoniobutanal + NAD+ + H2O <=> 4-Trimethylammoniobutanoate + NADH + H+ (R03283, EC 1.2.1.3). Catalysed by aldehyde dehydrogenase (NAD+): Riv7116_0631, Riv7116_5722.
* 3'-AMP <=> Adenosine. 3'-AMP + H2O <=> Adenosine + Orthophosphate (R01562, EC 3.1.3.6). Catalysed by 5'/3'-nucleotidase: Riv7116_0510, Riv7116_3147.
* 3'-UMP <=> Uridine. 3'-UMP + H2O <=> Uridine + Orthophosphate (R01877, EC 3.1.3.6). Catalysed by 5'/3'-nucleotidase: Riv7116_0510, Riv7116_3147.
* Carbamate <=> Carbamoyl phosphate. ATP + Carbamate <=> ADP + Carbamoyl phosphate (R01395, EC 6.3.5.5). Catalysed by carbamoyl-phosphate synthase large subunit: Riv7116_0392; carbamoyl-phosphate synthase small subunit: Riv7116_4636.
* L-Selenocysteine <=> L-Alanine + Hydrogen selenide. L-Selenocysteine + Reduced acceptor <=> Hydrogen selenide + L-Alanine + Acceptor (R03599, EC 4.4.1.16). Catalysed by cysteine desulfurase / selenocysteine lyase: Riv7116_6875.
* Hydrogen selenide <=> Selenophosphoric acid. ATP + Hydrogen selenide + H2O <=> AMP + Selenophosphoric acid + Orthophosphate (R03595, EC 2.7.9.3). Catalysed by selenide, water dikinase: Riv7116_6561.
* 5,6-Dihydroxyindole <=> Indole-5,6-quinone. 2 5,6-Dihydroxyindole + Oxygen <=> 2 Indole-5,6-quinone + 2 H2O (R04884, EC 1.14.18.1). Catalysed by tyrosinase: Riv7116_1881, Riv7116_3373, Riv7116_4784.
* 3'-CMP <=> Cytidine. 3'-CMP + H2O <=> Cytidine + Orthophosphate (R02370, EC 3.1.3.6). Catalysed by 5'/3'-nucleotidase: Riv7116_0510, Riv7116_3147.
* 5-Hydroxyindoleacetaldehyde <=> 5-Hydroxyindoleacetate. 5-Hydroxyindoleacetaldehyde + NAD+ + H2O <=> 5-Hydroxyindoleacetate + H+ + NADH (R04903, EC 1.2.1.3). Catalysed by aldehyde dehydrogenase (NAD+): Riv7116_0631, Riv7116_5722.
* Selenohomocysteine <=> L-Selenomethionine. Selenohomocysteine + 5-Methyltetrahydropteroyltri-L-glutamate <=> L-Selenomethionine + Tetrahydropteroyltri-L-glutamate (R09365, EC 2.1.1.13). Catalysed by 5-methyltetrahydrofolate--homocysteine methyltransferase: Riv7116_1571.
* L-Selenomethionine <=> Selenomethionyl-tRNA(Met). ATP + L-Selenomethionine + tRNA(Met) <=> AMP + Diphosphate + Selenomethionyl-tRNA(Met) (R04773, EC 6.1.1.10). Catalysed by methionyl-tRNA synthetase: Riv7116_0109.
* Guanosine 3'-phosphate <=> Guanosine. Guanosine 3'-phosphate + H2O <=> Guanosine + Orthophosphate (R02148, EC 3.1.3.6). Catalysed by 5'/3'-nucleotidase: Riv7116_0510, Riv7116_3147.
* trans-3-Chloroacrylic acid <=> trans-3-Chloroallyl aldehyde. trans-3-Chloroallyl aldehyde + H2O <=> trans-3-Chloroacrylic acid + 2 H+ (R05237, EC 1.2.1.3). Catalysed by aldehyde dehydrogenase (NAD+): Riv7116_0631, Riv7116_5722.
* trans-3-Chloroallyl aldehyde <=> trans-3-Chloro-2-propene-1-ol. trans-3-Chloro-2-propene-1-ol + NAD+ <=> trans-3-Chloroallyl aldehyde + NADH + H+ (R05233, EC 1.1.1.1). Catalysed by S-(hydroxymethyl)glutathione dehydrogenase / alcohol dehydrogenase: Riv7116_2024.
* cis-3-Chloroacrylic acid <=> cis-3-Chloroallyl aldehyde. cis-3-Chloroallyl aldehyde + H2O <=> cis-3-Chloroacrylic acid + 2 H+ (R05238, EC 1.2.1.3). Catalysed by aldehyde dehydrogenase (NAD+): Riv7116_0631, Riv7116_5722.
* cis-3-Chloroallyl aldehyde <=> cis-3-Chloro-2-propene-1-ol. cis-3-Chloro-2-propene-1-ol + NAD+ <=> cis-3-Chloroallyl aldehyde + NADH + H+ (R05234, EC 1.1.1.1). Catalysed by S-(hydroxymethyl)glutathione dehydrogenase / alcohol dehydrogenase: Riv7116_2024.
* Chloroacetic acid <=> Chloroacetaldehyde. Chloroacetaldehyde + NAD+ + H2O <=> Chloroacetic acid + NADH + H+ (R05286, EC 1.2.1.3). Catalysed by aldehyde dehydrogenase (NAD+): Riv7116_0631, Riv7116_5722.
* cis-2-Chloro-4-carboxymethylenebut-2-en-1,4-olide <=> 2-Chloromaleylacetate. cis-2-Chloro-4-carboxymethylenebut-2-en-1,4-olide + H2O <=> 2-Chloromaleylacetate (R05511, EC 3.1.1.45). Catalysed by carboxymethylenebutenolidase: Riv7116_0645, Riv7116_5403, Riv7116_6284.
* 1-Carboxybiuret <=> Urea-1,3-dicarboxylate. 1-Carboxybiuret + H2O <=> Urea-1,3-dicarboxylate + Ammonia (R12333, EC 3.5.1.131). Catalysed by 1-carboxybiuret hydrolase: Riv7116_5414.
* Biuret <=> Urea-1-carboxylate. Biuret + H2O <=> Urea-1-carboxylate + Ammonia (R05563, EC 3.5.1.84). Catalysed by biuret amidohydrolase: Riv7116_5338.
* Cobalt-precorrin 3 <=> Cobalt-precorrin 4. Cobalt-precorrin 3 + S-Adenosyl-L-methionine <=> Cobalt-precorrin 4 + S-Adenosyl-L-homocysteine (R05809, EC 2.1.1.131). Catalysed by cobalt-precorrin 5A hydrolase / cobalt-factor III methyltransferase / precorrin-3B C17-methyltransferase: Riv7116_6745.
* L-Allothreonine <=> Glycine. L-Allothreonine <=> Glycine + Acetaldehyde (R06171, EC 4.1.2.48). Catalysed by threonine aldolase: Riv7116_2886.
* 15(S)-HPETE <=> Arachidonate. Arachidonate + Oxygen <=> 15(S)-HPETE (R01593, EC 1.13.11.33). Catalysed by arachidonate 15-lipoxygenase: Riv7116_3956, Riv7116_6077.
* (6Z,9Z,12Z)-Octadecatrienoic acid <=> Linoleate. Linoleate + 2 Reduced ferredoxin + Oxygen + 2 H+ <=> (6Z,9Z,12Z)-Octadecatrienoic acid + 2 Oxidized ferredoxin + 2 H2O (R07063, EC 1.14.19.46). Catalysed by sn-1 linoleoyl-lipid 6-desaturase: Riv7116_4400.
* 4-Fluoromuconolactone <=> 2-Maleylacetate. 4-Fluoromuconolactone + H2O <=> 2-Maleylacetate + Hydrofluoric acid (R08121, EC 3.1.1.45). Catalysed by carboxymethylenebutenolidase: Riv7116_0645, Riv7116_5403, Riv7116_6284.
* Chlorophyll b <=> Chlorophyllide b. Chlorophyllide b + Phytyl diphosphate <=> Chlorophyll b + Diphosphate (R09067, EC 2.5.1.62). Catalysed by chlorophyll/bacteriochlorophyll a synthase: Riv7116_5903.
* L-Allothreonine <=> L-2-Amino-3-oxobutanoic acid. L-Allothreonine + NADP+ <=> L-2-Amino-3-oxobutanoic acid + NADPH + H+ (R10851, EC 1.1.1.381). Catalysed by 3-hydroxy acid dehydrogenase / malonic semialdehyde reductase: Riv7116_2299.
* (S)-2-Aminobutanoate <=> 2-Oxobutanoate. (S)-2-Aminobutanoate + 2-Oxoglutarate <=> 2-Oxobutanoate + L-Glutamate (R10991, EC 2.6.1.42). Catalysed by branched-chain amino acid aminotransferase: Riv7116_0201.
* gamma-L-Glutamyl-L-2-aminobutyrate <=> Ophthalmate. ATP + gamma-L-Glutamyl-L-2-aminobutyrate + Glycine <=> ADP + Orthophosphate + Ophthalmate (R10994, EC 6.3.2.3). Catalysed by glutathione synthase: Riv7116_0968.
* Acyl-[acyl-carrier protein] <=> Acyl phosphate. Acyl-[acyl-carrier protein] + Orthophosphate <=> Acyl phosphate + Acyl-carrier protein (R12240, EC 2.3.1.274). Catalysed by phosphate acyltransferase: Riv7116_0105.
* Acyl-[acyl-carrier protein] + Malonyl-[acyl-carrier protein] <=> 3-Oxoacyl-[acyl-carrier protein] + CO2 + Acyl-carrier protein (R02768, EC 2.3.1.179). Catalysed by 3-oxoacyl-[acyl-carrier-protein] synthase II: Riv7116_2510, Riv7116_3624.

Other genes on the map
* Riv7116_1639: fatty-acid desaturase [K00507; EC 1.14.19.1]
* Riv7116_5519: fatty-acid desaturase [K00507; EC 1.14.19.1]
* Riv7116_5342: SnoaL-like polyketide cyclase [K01822; EC 5.3.3.1]
* Riv7116_3656: allophycocyanin alpha subunit apoprotein [K02092]
* Riv7116_5091: Phycobilisome protein [K02092]
* Riv7116_3655: allophycocyanin beta subunit apoprotein [K02093]
* Riv7116_3654: phycobilisome core linker protein [K02094]
* Riv7116_0576: allophycocyanin alpha-B subunit apoprotein [K02095]
* Riv7116_3657: phycobilisome core-membrane linker protein [K02096]
* Riv7116_3282: allophycocyanin beta-18 subunit apoprotein [K02097]
* Riv7116_3669: F0F1-type ATP synthase, alpha subunit [K02108]
* Riv7116_3671: F0F1-type ATP synthase, beta subunit [K02109]
* Riv7116_3672: F0F1-type ATP synthase, beta subunit [K02109]
* Riv7116_3674: ATP synthase F1 subcomplex alpha subunit [K02111; EC 7.1.2.2, 7.2.2.1]
* Riv7116_2464: ATP synthase F1 subcomplex beta subunit [K02112; EC 7.1.2.2, 7.2.2.1]
* Riv7116_3673: ATP synthase F1 subcomplex delta subunit [K02113]
* Riv7116_2463: ATP synthase, F1 epsilon subunit [K02114]
* Riv7116_3675: ATP synthase F1 subcomplex gamma subunit [K02115]
* Riv7116_0274: cytochrome c oxidase, subunit I [K02274; EC 7.1.1.9]
* Riv7116_3236: cytochrome c oxidase, subunit I [K02274; EC 7.1.1.9]
* Riv7116_3244: cytochrome c oxidase, subunit I [K02274; EC 7.1.1.9]
* Riv7116_6529: cytochrome c oxidase, subunit I [K02274; EC 7.1.1.9]
* Riv7116_0273: heme/copper-type cytochrome/quinol oxidase, subunit 2 [K02275; EC 7.1.1.9]
* Riv7116_3237: heme/copper-type cytochrome/quinol oxidase, subunit 2 [K02275; EC 7.1.1.9]
* Riv7116_3245: heme/copper-type cytochrome/quinol oxidase, subunit 2 [K02275; EC 7.1.1.9]
* Riv7116_6530: heme/copper-type cytochrome/quinol oxidase, subunit 2 [K02275; EC 7.1.1.9]
* Riv7116_0275: heme/copper-type cytochrome/quinol oxidase, subunit 3 [K02276; EC 7.1.1.9]
* Riv7116_3235: heme/copper-type cytochrome/quinol oxidase, subunit 3 [K02276; EC 7.1.1.9]
* Riv7116_3243: heme/copper-type cytochrome/quinol oxidase, subunit 3 [K02276; EC 7.1.1.9]
* Riv7116_6528: heme/copper-type cytochrome/quinol oxidase, subunit 3 [K02276; EC 7.1.1.9]
* Riv7116_3564: phycocyanin, alpha subunit [K02284]
* Riv7116_3565: phycocyanin, beta subunit [K02285]
* Riv7116_3563: Phycobilisome Linker polypeptide/CpcD/allophycocyanin linker domain protein [K02286]
* Riv7116_3562: CpcD/allophycocyanin linker domain protein [K02287]
* Riv7116_3561: PBS lyase HEAT-like repeat protein [K02288; EC 4.4.1.32]
* Riv7116_3560: PBS lyase HEAT-like repeat protein [K02289; EC 4.4.1.32]
* Riv7116_3557: Phycobilisome Linker polypeptide [K02290]
* Riv7116_3558: ADP-glucose pyrophosphorylase [K02290]
* Riv7116_3559: Phycobilisome Linker polypeptide [K02290]
* Riv7116_3747: Phycobilisome Linker polypeptide [K02290]
* Riv7116_5361: 6-phosphogluconolactonase/glucosamine-6-phosphate isomerase/deaminase [K02564; EC 3.5.99.6]
* Riv7116_3569: Phycobilisome protein [K02628]
* Riv7116_3570: Phycobilisome protein [K02629]
* Riv7116_3568: Phycobilisome Linker polypeptide/CpcD/allophycocyanin linker domain protein [K02630]
* Riv7116_3566: PBS lyase HEAT-like repeat protein [K02632; EC 4.4.1.31]
* Riv7116_0139: Apocytochrome F, C-terminal [K02634]
* Riv7116_2421: cytochrome b subunit of the bc complex [K02635]
* Riv7116_6402: hypothetical protein [K02635]
* Riv7116_2420: cytochrome b6/f complex subunit IV [K02637]
* Riv7116_6399: plastocyanin [K02638]
* Riv7116_0736: ferredoxin, (2Fe-2S) [K02639]
* Riv7116_2326: ferredoxin, (2Fe-2S) [K02639]
* Riv7116_4313: ferredoxin, (2Fe-2S) [K02639]
* Riv7116_4315: ferredoxin, (2Fe-2S) [K02639]
* Riv7116_4376: ferredoxin, (2Fe-2S) [K02639]
* Riv7116_6209: ferredoxin, (2Fe-2S) [K02639]
* Riv7116_5247: Cytochrome B6-F complex subunit 5 [K02640]
* Riv7116_2831: FAD binding domain/Oxidoreductase FAD-binding domain/CpcD/allophycocyanin linker domain/Oxidoreductase NAD-binding domain protein [K02641; EC 1.18.1.2]
* Riv7116_2155: Cytochrome B6-F complex subunit VI (PetL) [K02642]
* Riv7116_4365: PetM family of cytochrome b6f complex subunit 7 [K02643]
* Riv7116_2594: PsaD [K02692]
* Riv7116_1502: Photosystem I reaction centre subunit IV / PsaE [K02693]
* Riv7116_1599: Photosystem I reaction centre subunit III [K02694]
* Riv7116_0956: photosystem I reaction center subunit VIII [K02696]
* Riv7116_1598: Photosystem I reaction centre subunit IX / PsaJ [K02697]
* Riv7116_3796: photosystem I reaction center subunit PsaK [K02698]
* Riv7116_1597: Photosystem I reaction centre subunit XI [K02699]
* Riv7116_3752: photosystem I reaction center subunit XII [K02700]
* Riv7116_6439: PsaX family [K02702]
* Riv7116_4269: photosystem II chlorophyll-binding protein CP47 [K02704]
* Riv7116_2506: photosystem II reaction center protein P6/CP43 [K02705]
* Riv7116_4860: chlorophyll a/b binding light-harvesting protein [K02705]
* Riv7116_4863: Photosystem II protein [K02705]
* Riv7116_0953: cytochrome b559, alpha subunit [K02707]
* Riv7116_0954: cytochrome b559, beta subunit [K02708]
* Riv7116_1910: Photosystem II 10 kDa phosphoprotein [K02709]
* Riv7116_1905: Photosystem II reaction centre I protein (PSII 4.8 kDa protein) [K02710]
* Riv7116_0955: PsbJ [K02711]
* Riv7116_4299: Photosystem II 4 kDa reaction centre component [K02712]
* Riv7116_4297: photosystem II reaction center protein PsbM [K02714]
* Riv7116_0962: Manganese-stabilising protein / photosystem II polypeptide [K02716]
* Riv7116_1537: PsbP [K02717]
* Riv7116_4270: Photosystem II reaction centre T protein [K02718]
* Riv7116_5875: Photosystem II 12 kDa extrinsic protein (PsbU) [K02719]
* Riv7116_6397: cytochrome c-550 [K02720]
* Riv7116_6398: photosystem II cytochrome PsbV2 [K02720]
* Riv7116_0659: Photosystem II reaction centre X protein (PsbX) [K02722]
* Riv7116_0688: Photosystem II protein Y (PsbY) [K02723]
* Riv7116_4405: photosystem II core protein PsbZ [K02724]
* Riv7116_3335: cell division protein FtsI/penicillin-binding protein 2 [K03587; EC 3.4.16.4]
* Riv7116_0190: PetN [K03689]
* Riv7116_2216: NADH dehydrogenase, FAD-containing subunit [K03885; EC 1.6.5.9]
* Riv7116_5604: NADH dehydrogenase, FAD-containing subunit [K03885; EC 1.6.5.9]
* Riv7116_0290: penicillin-binding protein, 1A family [K05366; EC 2.4.99.28, 3.4.16.4]
* Riv7116_3536: penicillin-binding protein, 1A family [K05366; EC 2.4.99.28, 3.4.16.4]
* Riv7116_3515: peptidoglycan glycosyltransferase [K05515; EC 3.4.16.4]
* Riv7116_5599: D-alanyl-D-alanine carboxypeptidase, serine-type, PBP4 family [K07259; EC 3.4.16.4, 3.4.21.-]
* Riv7116_2432: D-Ala-D-Ala carboxypeptidase [K07260; EC 3.4.17.14]
* Riv7116_1181: photosystem II protein Psb27 [K08902]
* Riv7116_1506: photosystem II reaction center protein Psb28 [K08903]
* Riv7116_4325: photosystem II reaction center protein Psb28 [K08904]
* Riv7116_2330: cytochrome c, mono- and diheme variants family [K08906]
* Riv7116_3523: cytochrome c, mono- and diheme variants family [K08906]
* Riv7116_5547: cytochrome c, mono- and diheme variants family [K08906]

Modules complete in this genome
* Lysine biosynthesis, DAP aminotransferase pathway, aspartate => lysine (M00527)
* Tocopherol/tocotorienol biosynthesis, homogentisate + phytyl/geranylgeranyl-PP => tocopherol/tocotorienol (M00112)
* Valine/isoleucine biosynthesis, pyruvate => valine / 2-oxobutanoate => isoleucine (M00019)
* Serine biosynthesis, glycerate-3P => serine (M00020)
* Cysteine biosynthesis, serine => cysteine (M00021)
* Tryptophan biosynthesis, chorismate => tryptophan (M00023)
* C10-C20 isoprenoid biosynthesis, bacteria (M00364)
* Ornithine biosynthesis, glutamate => ornithine (M00028)
* De novo purine biosynthesis, PRPP + glutamine => IMP (M00048)
* Adenine ribonucleotide biosynthesis, IMP => ADP,ATP (M00049)
* Guanine ribonucleotide biosynthesis, IMP => GDP,GTP (M00050)
* Pyrimidine ribonucleotide biosynthesis, UMP => UDP/UTP,CDP/CTP (M00052)
* beta-Oxidation, acyl-CoA synthesis (M00086)
* Polyamine biosynthesis, arginine => agmatine => putrescine => spermidine (M00133)
* NAD(P)H:quinone oxidoreductase, chloroplasts and cyanobacteria (M00145)
* Citrate cycle, first carbon oxidation, oxaloacetate => 2-oxoglutarate (M00010)
* Glycolysis, core module involving three-carbon compounds (M00002)
* Pentose phosphate pathway (Pentose phosphate cycle) (M00004)
* PRPP biosynthesis, ribose-5P => PRPP (M00005)
* Pentose phosphate pathway, oxidative phase, glucose-6P => ribulose-5P (M00006)
* NAD biosynthesis, aspartate => quinolinate => NAD (M00115)
* Pentose phosphate pathway, non-oxidative phase, fructose-6P => ribose-5P (M00007)
* Proline biosynthesis, glutamate => proline (M00015)
* Threonine biosynthesis, aspartate => homoserine => threonine (M00018)
* Coenzyme A biosynthesis, pantothenate => CoA (M00120)
* Heme biosynthesis, plants and bacteria, glutamate => heme (M00121)
* Biotin biosynthesis, pimeloyl-ACP/CoA => biotin (M00123)
* C5 isoprenoid biosynthesis, non-mevalonate pathway (M00096)
* Lycopene biosynthesis, geranylgeranyl-PP => lycopene (M00097)
* Assimilatory sulfate reduction, sulfate => H2S (M00176)
* Cytochrome c oxidase, prokaryotes (M00155)
* UDP-Glc biosynthesis, Glc => UDP-Glc (M00549)
* Glycine cleavage system (M00621)
* Assimilatory nitrate reduction, nitrate => ammonia (M00531)
* Trehalose biosynthesis, D-glucose-1P => trehalose (M00565)
* Isoleucine biosynthesis, threonine => 2-oxobutanoate => isoleucine (M00570)
* F-type ATPase, prokaryotes and chloroplasts (M00157)
* Cytochrome b6f complex (M00162)
* Leucine biosynthesis, 2-oxoisovalerate => 2-oxoisocaproate (M00432)
* Fatty acid biosynthesis, initiation (M00082)
* Fatty acid biosynthesis, elongation (M00083)
* Photosystem II (M00161)
* Pyruvate oxidation, pyruvate => acetyl-CoA (M00307)
* Photosystem I (M00163)
* Reductive pentose phosphate cycle (Calvin cycle) (M00165)
* Arginine biosynthesis, ornithine => arginine (M00844)
* dTDP-L-Rha biosynthesis, Glc-1P => dTDP-L-Rha (M00793)
* Glycogen biosynthesis, glucose-1P => glycogen/starch (M00854)
* Lipoic acid biosynthesis, plants and bacteria, octanoyl-ACP => dihydrolipoyl-E2/H (M00881)
* Proline degradation, proline => glutamate (M00970)
* Phylloquinone biosynthesis, chorismate (+ phytyl-PP) => phylloquinol (M00932)
* UDP-GlcNAc biosynthesis, prokaryotes, Fru-6P => UDP-GlcNAc (M00909)
* Adenine ribonucleotide degradation, AMP => Urate (M00958)
* UDP-MurNAc biosynthesis, Fru-6P => UDP-MurNAc (M00995)
* GDP-L-Fuc biosynthesis, GDP-Man => GDP-L-Fuc (M01016)
* PreQ1 biosynthesis, GTP => 7-Aminomethyl-7-deazaguanine (M00988)
* UDP-GlcA/GalA biosynthesis, UDP-Glc => UDP-GlcA => UDP-GalA (M00999)
* Sulfoquinovosyldiacylglycerol (SQDG) biosynthesis, glucose-1P => SQDG (M01048)
* Ornithine-ammonia cycle (M00978)
* Zeaxanthin biosynthesis, lycopene => beta-carotene => zeaxanthin (M01045)
* GDP-Man biosynthesis, Fru-6P => GDP-Man (M01000)

Related pathways
* Glycolysis / Gluconeogenesis; Citrate cycle (TCA cycle); Pentose phosphate pathway; Pentose and glucuronate interconversions; Fructose and mannose metabolism; Galactose metabolism; Ascorbate and aldarate metabolism; Fatty acid biosynthesis; Fatty acid degradation; Ubiquinone and other terpenoid-quinone biosynthesis; Oxidative phosphorylation; Photosynthesis; Photosynthesis - antenna proteins; Arginine biosynthesis; Purine metabolism; Pyrimidine metabolism; Alanine, aspartate and glutamate metabolism; Glycine, serine and threonine metabolism; Monobactam biosynthesis; Cysteine and methionine metabolism; Valine, leucine and isoleucine degradation; Valine, leucine and isoleucine biosynthesis; Lysine biosynthesis; Lysine degradation; Penicillin and cephalosporin biosynthesis; Arginine and proline metabolism; Carbapenem biosynthesis; Histidine metabolism; Tyrosine metabolism; Phenylalanine metabolism; Chlorocyclohexane and chlorobenzene degradation; Fluorobenzoate degradation; Tryptophan metabolism; Phenylalanine, tyrosine and tryptophan biosynthesis; Novobiocin biosynthesis; Staurosporine biosynthesis; beta-Alanine metabolism; Taurine and hypotaurine metabolism; Selenocompound metabolism; Cyanoamino acid metabolism; D-Amino acid metabolism; Glutathione metabolism; Starch and sucrose metabolism; Other glycan degradation; Other types of O-glycan biosynthesis; Mannose type O-glycan biosynthesis; Amino sugar and nucleotide sugar metabolism; Streptomycin biosynthesis; Polyketide sugar unit biosynthesis; Acarbose and validamycin biosynthesis; Lipopolysaccharide biosynthesis; O-Antigen nucleotide sugar biosynthesis; O-Antigen repeat unit biosynthesis; Exopolysaccharide biosynthesis; Peptidoglycan biosynthesis; Teichoic acid biosynthesis; Glycerolipid metabolism; Inositol phosphate metabolism; Glycerophospholipid metabolism; Sphingolipid metabolism; Pyruvate metabolism; Toluene degradation; Chloroalkane and chloroalkene degradation; Naphthalene degradation; Aminobenzoate degradation; Glyoxylate and dicarboxylate metabolism; Nitrotoluene degradation; Propanoate metabolism; Styrene degradation; Butanoate metabolism; C5-Branched dibasic acid metabolism; One carbon pool by folate; Methane metabolism; Carbon fixation by Calvin cycle; Other carbon fixation pathways; Thiamine metabolism; Riboflavin metabolism; Vitamin B6 metabolism; Nicotinate and nicotinamide metabolism; Pantothenate and CoA biosynthesis; Biotin metabolism; Lipoic acid metabolism; Folate biosynthesis; Atrazine degradation; Porphyrin metabolism; Terpenoid backbone biosynthesis; Limonene degradation; Carotenoid biosynthesis; Pinene, camphor and geraniol degradation; Nitrogen metabolism; Sulfur metabolism; Caprolactam degradation; Steroid degradation; Biosynthesis of unsaturated fatty acids
